203.100 (emmamglass/Bacterial_Pathogens_GENRE_Database): genome-scale metabolic model of Campylobacter rectus
File 203.100.sbml in the GitHub repository emmamglass/Bacterial_Pathogens_GENRE_Database.

The model has 944 reactions, 1043 metabolites and 720 genes. Metabolites by compartment: cytosol 1003, extracellular 40.
The model file names no subsystems; reactions are grouped by the subsystem or pathway that their identifiers have in BiGG, VMH, KEGG or MetaCyc, so a group may be only a fragment of its pathway.

Subsystems (reactions, genes):
- Reactions with no subsystem: 119, 135
- Purine metabolism: 65, 73
- Fatty acid biosynthesis: 45, 20
- Pyrimidine metabolism: 41, 53
- Exchange and demand reactions: 41, 0
- Transport: 36, 0
- Arginine and proline metabolism: 22, 18
- Porphyrin and chlorophyll metabolism: 21, 27
- Aminoacyl-tRNA biosynthesis: 21, 31
- Cysteine and methionine metabolism: 20, 16
- Lipopolysaccharide biosynthesis: 19, 21
- Ubiquinone and other terpenoid-quinone biosynthesis: 19, 20
- Phenylalanine, tyrosine and tryptophan biosynthesis: 18, 20
- Amino sugar and nucleotide sugar metabolism: 18, 19
- Folate biosynthesis: 18, 13
- Valine, leucine and isoleucine biosynthesis: 17, 10
- Glycine, serine and threonine metabolism: 16, 19
- Glycolysis / Gluconeogenesis: 16, 22
- Valine, leucine and isoleucine degradation: 15, 6
- Alanine, aspartate and glutamate metabolism: 14, 21
- Glycerophospholipid metabolism: 14, 15
- Histidine metabolism: 13, 12
- Pantothenate and CoA biosynthesis: 13, 12
- Terpenoid backbone biosynthesis: 12, 11
- Pentose phosphate pathway: 10, 12
- Selenocompound metabolism: 10, 20
- Phenylalanine metabolism: 10, 13
- Nicotinate and nicotinamide metabolism: 10, 12
- Nitrogen metabolism: 9, 16
- Thiamine metabolism: 9, 12
- Citrate cycle (TCA cycle): 9, 17
- Riboflavin metabolism: 9, 7
- Fructose and mannose metabolism: 9, 10
- Lysine biosynthesis: 9, 10
- Glycerolipid metabolism: 7, 11
- Peptidoglycan biosynthesis: 7, 10
- Limonene and pinene degradation: 7, 3
- Fatty acid elongation: 7, 2
- Glyoxylate and dicarboxylate metabolism: 6, 17
- One carbon pool by folate: 6, 6
- Vitamin B6 metabolism: 6, 4
- Glutathione metabolism: 6, 5
- Tryptophan metabolism: 6, 5
- Propanoate metabolism: 6, 7
- Glucosinolate biosynthesis: 6, 1
- Pyruvate metabolism: 5, 9
- Chlorocyclohexane and chlorobenzene degradation: 5, 3
- beta-Alanine metabolism: 5, 6
- D-Alanine metabolism: 4, 5
- Sulfur metabolism: 4, 15
- Nitrotoluene degradation: 4, 3
- Aminobenzoate degradation: 4, 4
- Fatty Acid Degradation: 4, 5
- D-Glutamine and D-glutamate metabolism: 4, 4
- Inositol phosphate metabolism: 3, 2
- Biotin metabolism: 3, 2
- Methane metabolism: 3, 3
- Lysine degradation: 3, 1
- Chloroalkane and chloroalkene degradation: 3, 2
- Butirosin and neomycin biosynthesis: 2, 1
- molybdenum cofactor biosynthesis: 2, 6
- Fluorobenzoate degradation: 2, 3
- Toluene degradation: 2, 3
- Carbon fixation in photosynthetic organisms: 2, 2
- D-Arginine and D-ornithine metabolism: 2, 1
- Starch and sucrose metabolism: 2, 8
- Caprolactam degradation: 2, 3
- Phenylpropanoid biosynthesis: 2, 1
- Pentose and glucuronate interconversions: 2, 2
- Drug metabolism - other enzymes: 2, 2
- Galactose metabolism: 2, 3
- Styrene degradation: 2, 2
- Taurine and hypotaurine metabolism: 2, 2
- Biosynthesis of type II polyketide products: 2, 1
- Biosynthesis of ansamycins: 2, 2
- Cyanoamino acid metabolism: 2, 1
- Ether lipid metabolism: 2, 1
- alpha-Linolenic acid metabolism: 2, 1
- Tropane, piperidine and pyridine alkaloid biosynthesis: 2, 0
- S-methyl-5'-thioadenosine degradation III: 1, 1
- enterobacterial common antigen biosynthesis: 1, 1
- Streptomycin biosynthesis: 1, 2
- Biosynthesis of unsaturated fatty acids: 1, 4
- superpathway of (Kdo)2-lipid A biosynthesis: 1, 3
- N-Glycan biosynthesis: 1, 1
- Insect hormone biosynthesis: 1, 1
- Ascorbate and aldarate metabolism: 1, 1
- Zeatin biosynthesis: 1, 1
- Kdo transfer to lipid IVA III (Chlamydia): 1, 4
- Benzoate degradation: 1, 2
- Xylene degradation: 1, 2
- Glycosphingolipid biosynthesis - ganglio series: 1, 1
- Polyketide sugar unit biosynthesis: 1, 1
- superpathway of seleno-compound metabolism: 1, 1
- fatty acid beta-oxidation II (peroxisome): 1, 2
- Geraniol degradation: 1, 1
- unsaturated, even numbered fatty acid beta-oxidation: 1, 1
- Arachidonic acid metabolism: 1, 1
- Linoleic acid metabolism: 1, 1
- cyanate degradation: 1, 1
- superpathway of phospholipid biosynthesis I (bacteria): 1, 0
- lovastatin biosynthesis: 1, 0
- archaetidylserine and archaetidylethanolamine biosynthesis: 1, 0
- oleate biosynthesis III (cyanobacteria): 1, 0
- superpathway of chorismate metabolism: 1, 0
- superpathway of coenzyme A biosynthesis III (mammals): 1, 0
- superpathway of indole-3-acetate conjugate biosynthesis: 1, 0
- glycolate degradation II: 1, 0
- L-histidine degradation VI: 1, 0
- indolmycin biosynthesis: 1, 0
- superpathway of L-arginine, putrescine, and 4-aminobutanoate degradation: 1, 0
- iron reduction and absorption: 1, 0

Biomass reaction Biomass Reaction: 0.4 Protein biosynthesis + 0.15 RNA transcription + 0.05 DNA replication + 0.05 Lipid + 0.2 Cofactor Pool + 20 H2O + 20 ATP => Biomass + 20 ADP + 20 Phosphate